One subsystem of M6_S346.asm1 (Gibbons-Lab/2023_cdiff_venturelli), a genome-scale metabolic model of an organism or community that the file does not name: 5 reactions and 12 genes.
The model file names no subsystems; reactions are grouped by the subsystem or pathway that their identifiers have in BiGG, VMH, KEGG or MetaCyc, so a group may be only a fragment of its pathway.

- ATP + L-Glutamate + Ammonium → ADP + L-Glutamine + H+ + Phosphate in the cytosol. Glutamine synthetase (EC 6.3.1.2), encoded by M6_S346_k141_97_164.
- L-Glutamine + H2O → L-Glutamate + Ammonium in the cytosol. Glutaminase (EC 1.4.1.13, 1.4.7.1, 3.5.1.2, 3.5.1.38, 4.3.3.6, 6.3.4.2, 6.3.5.2, 6.3.5.4, 6.3.5.5), encoded by M6_S346_k141_0_16 or M6_S346_k141_18_1 or M6_S346_k141_18_2 or M6_S346_k141_19_100 or M6_S346_k141_19_3 or M6_S346_k141_23_56 or M6_S346_k141_7_45 or M6_S346_k141_90_2.
- L-Glutamate + H2O + NAD+ ⇌ 2-Oxoglutarate + H+ + NADH + Ammonium in the cytosol. Glutamate dehydrogenase  NAD (EC 1.4.1.2, 1.4.1.3, 1.4.1.4), encoded by M6_S346_k141_0_34.
- 2-Oxoglutarate + L-Glutamine + H+ + NADH → 2 L-Glutamate + NAD+ in the cytosol. Glutamate synthase  NADH2 (EC 1.4.1.14), encoded by M6_S346_k141_19_100 or M6_S346_k141_4_49 or M6_S346_k141_97_168.
- 2-Oxoglutarate + L-Glutamine + H+ + NADPH → 2 L-Glutamate + NADP+ in the cytosol. Glutamate synthase (NADPH) (EC 1.4.1.13), encoded by M6_S346_k141_19_100 or M6_S346_k141_4_49 or M6_S346_k141_97_168.

Genes: M6_S346_k141_97_164, M6_S346_k141_0_34, M6_S346_k141_0_16, M6_S346_k141_18_1, M6_S346_k141_18_2, M6_S346_k141_19_100, M6_S346_k141_19_3, M6_S346_k141_23_56, M6_S346_k141_7_45, M6_S346_k141_90_2, M6_S346_k141_4_49, M6_S346_k141_97_168

Subsystem: Glutamate metabolism